One subsystem of Lactobacillus crispatus EM-LC1 (Tjmoutinho/Lactobacillus), a genome-scale metabolic model of Lactobacillus crispatus: 5 reactions and 4 genes.
The model file names no subsystems; reactions are grouped by the subsystem or pathway that their identifiers have in BiGG, VMH, KEGG or MetaCyc, so a group may be only a fragment of its pathway.

- ATP + Thiamin ⇌ AMP + TPP + H+ in the cytosol. ATP:thiamine diphosphotransferase (EC 2.7.6.2), encoded by 1328863_._3_._peg_._1572.
- H2O + Thiamin → H+ + Toxopyrimidine + 4-Methyl-5--2-hydroxyethyl-thiazole in the cytosol. Thiamin hydrolase (EC 3.5.99.2), encoded by 1328863_._3_._peg_._139.
- ATP + Toxopyrimidine ⇌ ADP + H+ + 4-Amino-5-phosphomethyl-2-methylpyrimidine in the cytosol. ATP:4-amino-5-hydroxymethyl-2-methylpyrimidine 5-phosphotransferase (EC 2.7.1.49), encoded by 1328863_._3_._peg_._212.
- ATP + H+ + 4-Amino-5-phosphomethyl-2-methylpyrimidine ⇌ ADP + 4-Amino-2-methyl-5-diphosphomethylpyrimidine in the cytosol. ATP:4-amino-2-methyl-5-phosphomethylpyrimidine phosphotransferase (EC 2.7.4.7), encoded by 1328863_._3_._peg_._212.
- Pyruvate + H+ + Glyceraldehyde3-phosphate → CO2 + 1-deoxy-D-xylulose5-phosphate in the cytosol. 1-Deoxy-D-xylulose-5-phosphate pyruvate-lyase (carboxylating) (EC 2.2.1.7), encoded by 1328863_._3_._peg_._1127.

Genes: 1328863_._3_._peg_._212, 1328863_._3_._peg_._1572, 1328863_._3_._peg_._139, 1328863_._3_._peg_._1127

Subsystem: Thiamine metabolism